# De Novo Triacylglycerol Biosynthesis TG(15:0/18:4(6Z,9Z,12Z,15Z)/22:4(7Z,10Z,13Z,16Z)) (SMP0017502, PW018377)

Organism: Homo sapiens
Category: Metabolic

## Reactions
1. NADH + Dihydroxyacetone phosphate + Hydrogen Ion => NAD + Glycerol 3-phosphate; catalysed by Glycerol-3-phosphate dehydrogenase [NAD(+)], cytoplasmic (GPD1)
2. Pentadecanoyl-CoA + Glycerol 3-phosphate => Coenzyme A + LPA(15:0/0:0); catalysed by Glycerol-3-phosphate acyltransferase 1, mitochondrial (GPAM)
3. LPA(15:0/0:0) + Stearidonoyl-CoA => Coenzyme A + PA(15:0/18:4(6Z,9Z,12Z,15Z)); catalysed by 1-acyl-sn-glycerol-3-phosphate acyltransferase alpha (AGPAT1)
4. Water + PA(15:0/18:4(6Z,9Z,12Z,15Z)) => DG(15:0/18:4(6Z,9Z,12Z,15Z)/0:0) + Phosphate; catalysed by Phosphatidate phosphatase LPIN1 (LPIN1)
5. DG(15:0/18:4(6Z,9Z,12Z,15Z)/0:0) + Adrenoyl-CoA => Coenzyme A + TG(15:0/18:4(6Z,9Z,12Z,15Z)/22:4(7Z,10Z,13Z,16Z)); catalysed by Diacylglycerol O-acyltransferase 1 (DGAT1)

## Linked pathways
Glycolysis via Dihydroxyacetone phosphate

## Proteins
Glycerol-3-phosphate acyltransferase 1, mitochondrial (GPAM, Q9HCL2); Glycerol-3-phosphate dehydrogenase [NAD(+)], cytoplasmic (GPD1, P21695); 1-acyl-sn-glycerol-3-phosphate acyltransferase alpha (AGPAT1, Q99943); Diacylglycerol O-acyltransferase 1 (DGAT1, O75907); Phosphatidate phosphatase LPIN1 (LPIN1, Q14693)

## Metabolites
Adrenoyl-CoA; Coenzyme A; DG(15:0/18:4(6Z,9Z,12Z,15Z)/0:0); Dihydroxyacetone phosphate; Glycerol 3-phosphate; Hydrogen Ion; LPA(15:0/0:0); NAD; NADH; PA(15:0/18:4(6Z,9Z,12Z,15Z)); Pentadecanoyl-CoA; Phosphate; Stearidonoyl-CoA; TG(15:0/18:4(6Z,9Z,12Z,15Z)/22:4(7Z,10Z,13Z,16Z)); Water

## Description
A triglyceride (TG, triacylglycerol, TAG, or triacylglyceride) is an ester derived from glycerol and three fatty acids. Triglycerides are the main constituents of body fat in humans and other animals, as well as vegetable fat. They are also present in the blood to enable the bidirectional transference of adipose fat and blood glucose from the liver, and are a major component of human skin oils. (Wikipedia) De novo biosynthesis of triglycerides is also known as the phosphatidic acid pathway, and it is mainly associated with the liver and adipose tissue. All membrane-localized enzymes are coloured dark green in the image. First, dihydroxyacetone phosphate (or glycerone phosphate) from glycolysis is used by the cytosolic enzyme glycerol-3-phosphate dehydrogenase [NAD(+)] to synthesize sn-glycerol 3-phosphate. Second, the mitochondrial outer membrane enzyme glycerol-3-phosphate acyltransferase esterifies an acyl-group to the sn-1 position of sn-glycerol 3-phosphate to form 1-acyl-sn-glycerol 3-phosphate (lysophosphatidic acid or LPA). The next three steps are localized to the endoplasmic reticulum membrane. The enzyme 1-acyl-sn-glycerol-3-phosphate acyltransferase converts LPA into phosphatidic acid (1,2-diacyl-sn-glycerol 3-phosphate) by esterifying an acyl-group to the sn-2 position of the glycerol backbone. Next, magnesium-dependent phosphatidate phosphatase catalyzes the conversion of phosphatidic acid into diacylglycerol. Last, the enzyme diacylglycerol O-acyltransferase synthesizes triacylglycerol from diacylglycerol and a fatty acyl-CoA.

## References
PMID 18238778, PMID 21873652, PMID 16214399, PMID 8944226, PMID 24549054, PMID 7772607, PMID 14702039, PMID 17974005